Glycosphingolipid biosynthesis - ganglio series in Sphingobacterium sp. (strain 21)
Subsystem of Path2Models BMID000000141825, a genome-scale metabolic model of Sphingobacterium sp. (strain 21). It holds 2 reactions and 5 genes.
The model assigns no subsystems; reactions are grouped by the KEGG pathway of their KEGG reaction, so a group may be only a fragment of its pathway. Arrows are two-way because the pipeline did not curate directions.

reaction | equation | compartment | EC | gene rule | PMID
MNXR56880_i: (N-Acetylneuraminyl)-galactosylglucosylceramide N-acetylgalactosaminyltransferase | H(+) + UDP + beta-D-GalNAc-(1->4)-[alpha-Neu5Ac-(2->3)]-beta-D-Gal-(1->4)-beta-D-Glc-(1<->1')-Cer <=> UDP-N-acetyl-alpha-D-galactosamine + alpha-N-acetylneuraminyl-(2->3)-alpha-D-galactosyl-(1->4)-beta-D-glucosyl-(1<->1)-ceramide | intracellular | 2.4.1.165, 2.4.1.92 | Sph21_0646 or Sph21_0655 or Sph21_0656 or Sph21_1083 or Sph21_3771 | -
MNXR59672_i: N-Acetyl-D-galactosaminyl-(N-acetylneuraminyl)-D-galactosyl-D- glucosylceramide N-acetylhexosaminohydrolase | H2O + beta-D-GalNAc-(1->4)-[alpha-Neu5Ac-(2->3)]-beta-D-Gal-(1->4)-beta-D-Glc-(1<->1')-Cer <=> N-acetyl-D-galactosamine + alpha-N-acetylneuraminyl-(2->3)-alpha-D-galactosyl-(1->4)-beta-D-glucosyl-(1<->1)-ceramide | intracellular | 3.2.1.52 | Sph21_0646 or Sph21_0655 or Sph21_0656 or Sph21_1083 or Sph21_3771 | -

Genes: Sph21_0646, Sph21_0655, Sph21_0656, Sph21_1083, Sph21_3771